One subsystem of NbombycisCQ1 (maureencarey/paradigm), a genome-scale metabolic model of an organism or community that the file does not name: 4 reactions and 7 genes.
The model file names no subsystems; reactions are grouped by the subsystem or pathway that their identifiers have in BiGG, VMH, KEGG or MetaCyc, so a group may be only a fragment of its pathway.

1. Hydroxymethylglutaryl CoA reductase, EC 1.1.1.34
   Coenzyme A + R Mevalonate + 2 Nicotinamide adenine dinucleotide phosphate -> 2 H+ + Hydroxymethylglutaryl CoA C27H39N7O20P3S + 2 Nicotinamide adenine dinucleotide phosphate - reduced  (cytoplasm)
   Genes: NBO_10g0007-t26_1-p1
   MetaNetX MNXR100659

2. Mevalonate kinase  atp, EC 2.7.1.36
   ATP + R Mevalonate -> R 5 Phosphomevalonate + ADP + H+  (cytoplasm)
   Genes: NBO_362g0003 or NBO_845g0001
   Rhea 17065, 17068; KEGG R02245; MetaNetX MNXR101495

3. Phosphomevalonate kinase, EC 2.7.4.2
   R 5 Phosphomevalonate + ATP -> R 5 Diphosphomevalonate + ADP  (cytoplasm)
   Genes: NBO_48g0004
   Rhea 16344, 16341; KEGG R03245; MetaNetX MNXR103043

4. Diphosphomevalonate decarboxylase, EC 4.1.1.33
   R 5 Diphosphomevalonate + ATP -> ADP + CO2 + Isopentenyl diphosphate + Phosphate  (cytoplasm)
   Genes: NBO_489g0002-t26_1-p1 or NBO_489g0001-t26_1-p1 or NBO_140g0002
   Rhea 23734, 23732; KEGG R01121; MetaNetX MNXR97776

Subsystem: Sterol Biosynthesis